One subsystem of Core_model_1_0_0_alpha (Toepfer-Lab/C3-C4_spectrum), a genome-scale metabolic model of an organism or community that the file does not name: 4 reactions.

1. FORMATETHFLIG-RXN:Formate--tetrahydrofolate ligase, EC 6.3.4.3
   Formate [plastid] + Tetrahydrofolate [plastid] + ATP [plastid] => Pi [cytoplasm] + ADP [plastid] + 10-FORMYL-THF [plastid]

2. GLYOHMETRANS-RXN:NIL, EC 2.1.2.1
   L-Serine + Tetrahydrofolate <=> Glycine + H2O + METHYLENE-THF  (cytoplasm)

3. GLYOHMETRANS-RXN:NIL, EC 2.1.2.1
   L-Serine + Tetrahydrofolate <=> METHYLENE-THF + Glycine + H2O  (mitochondrion)

4. GLYOHMETRANS-RXN:NIL, EC 2.1.2.1
   Tetrahydrofolate + L-Serine <=> Glycine + H2O + METHYLENE-THF  (plastid)

Subsystem: folate polyglutamylation